AGORA2 Escherichia coli KTE126: genome-scale metabolic model of Escherichia coli KTE126 (version 2.01)
AGORA2 reconstructs the metabolism of human-associated microbes: drafts from KBase/ModelSEED refined with the DEMETER pipeline (Heinken et al. 2023, PMID 36658342).

The model has 3543 reactions, 3086 metabolites and 1427 genes. Metabolites by compartment: cytosol 1994, extracellular space 546, periplasm 546.

Subsystems (reactions, genes):
- Transport, periplasmatic: 1129, 0
- Exchange/demand reaction: 566, 115
- Glycerophospholipid metabolism: 206, 75
- Drug metabolism: 180, 3
- Fatty acid synthesis: 133, 14
- Nucleotide interconversion: 86, 77
- Arginine and proline metabolism: 45, 73
- Cell wall biosynthesis: 39, 37
- Reactions with no subsystem: 39, 18
- Xenobiotics metabolism: 38, 40
- Glycolysis/gluconeogenesis: 36, 65
- Pyruvate metabolism: 33, 76
- Valine, leucine, and isoleucine metabolism: 32, 35
- Pentose and glucuronate interconversions: 31, 50
- Pentose phosphate pathway: 30, 43
- Methionine and cysteine metabolism: 30, 40
- Lipopolysaccharide biosynthesis: 30, 33
- Folate metabolism: 29, 32
- Fructose and mannose metabolism: 29, 58
- Ubiquinone and other terpenoid-quinone biosynthesis: 28, 17
- Starch and sucrose metabolism: 27, 30
- Citric acid cycle: 26, 50
- Glycine, serine, alanine, and threonine metabolism: 24, 44
- Flavonoid, isoflavonoid, and polyphenol metabolism: 23, 21
- Pyrimidine synthesis: 23, 20
- Fatty acid oxidation: 21, 24
- Vitamin B12 metabolism: 21, 15
- Lysine metabolism: 20, 24
- Aminosugar metabolism: 20, 36
- Terpenoid backbone biosynthesis: 20, 17
- Phenylalanine metabolism: 20, 28
- Glyoxylate and dicarboxylate metabolism: 19, 46
- Biotin metabolism: 19, 13
- NAD metabolism: 19, 29
- Propanoate metabolism: 18, 35
- Tryptophan metabolism: 18, 29
- Peptide metabolism: 18, 10
- Pyrimidine catabolism: 17, 23
- Purine catabolism: 17, 28
- Vitamin B6 metabolism: 15, 26
- Thiamine metabolism: 15, 23
- Vitamin B2 metabolism: 15, 22
- Histidine metabolism: 15, 17
- Galactose metabolism: 15, 24
- Miscellaneous: 14, 26
- Sulfur metabolism: 14, 20
- CoA synthesis: 13, 11
- Purine synthesis: 13, 14
- Sphingolipid metabolism: 13, 8
- Glutathione metabolism: 12, 23
- Glutamate metabolism: 12, 22
- Alanine and aspartate metabolism: 11, 17
- Butanoate metabolism: 10, 11
- Heme synthesis: 9, 12
- Ascorbate and aldarate metabolism: 8, 10
- Tyrosine metabolism: 8, 19
- Beta-alanine metabolism: 8, 17
- Urea cycle: 8, 18
- Inositol phosphate metabolism: 8, 8
- N-glycan degradation: 7, 8
- Bile acid metabolism: 6, 2
- Nucleotide sugar metabolism: 6, 15
- Others: 6, 8
- Methane metabolism: 5, 6
- Plant polysaccharide degradation: 5, 4
- O-glycan degradation: 5, 3
- Unassigned: 5, 10
- Aminobenzoate degradation: 4, 5
- Nucleotide salvage pathway: 4, 6
- Phenylpropanoid biosynthesis: 4, 2
- Cholesterol metabolism: 4, 4
- Squalene and cholesterol synthesis: 4, 8
- Primary amine metabolism: 4, 5
- Geraniol degradation: 4, 9
- Nitrogen metabolism: 4, 4
- Vitamin A metabolism: 4, 13
- Zeatin biosynthesis: 3, 4
- Fluorobenzoate degradation: 3, 1
- Benzoate degradation: 3, 2
- Steroid metabolism: 3, 5
- Tetrahydrobiopterin metabolism: 3, 2
- Fatty acid biosynthesis: 3, 2
- Taurine and hypotaurine metabolism: 3, 7
- Selenoamino acid metabolism: 3, 6
- ROS detoxification: 3, 10
- Chlorocyclohexane and chlorobenzene degradation: 2, 1
- Toluene degradation: 2, 3
- Atrazine degradation: 2, 2
- Oxidative phosphorylation: 2, 4
- Biosynthesis of siderophore group nonribosomal peptides: 2, 4
- Diterpenoid biosynthesis: 2, 1
- tRNA Charging: 2, 3
- Bile acid synthesis: 2, 11
- Histone phosphorylation: 2, 5
- Limonene and pinene degradation: 2, 3
- Naphthalene degradation: 2, 4
- CoA catabolism: 2, 3
- Isoquinoline alkaloid biosynthesis: 2, 2
- Carbon fixation pathways in prokaryotes: 1, 4
- Glycine, serine and threonine metabolism: 1, 1
- Ether lipid metabolism: 1, 1
- Transport, extracellular: 1, 0
- C5-branched dibasic acid metabolism: 1, 2
- Nicotine degradation: 1, 1
- Heparan sulfate degradation: 1, 1
- Inorganic ion metabolism: 1, 1
- Glycosphingolipid metabolism: 1, 2
- Arachidonic acid metabolism: 1, 2
- D-Arginine and D-ornithine metabolism: 1, 2
- Cyanoamino acid metabolism: 1, 3
- Lipoate metabolism: 1, 2
- Carbon fixation in photosynthetic organisms: 1, 1